m-cresol degradation in an organism or community that the file does not name
Subsystem of Rectum.out.p_ctg.gfa.seq.fa.len.circular.fa.047 (ParkinsonLab/ChickenGIT_modeling), a genome-scale metabolic model of an organism or community that the file does not name. It holds 5 reactions and 2 genes.

- NAD + 2-phenylethanol <-> H+ + NADH + alpha-Tolualdehyde in the cytosol. Phenylethylalcohol:NAD+ oxidoreductase (EC 1.1.1.1), encoded by Rectum_out_p_ctg_gfa_seq_fa_len_circular_1580311_1581453.
- NAD + Tyrosol <-> H+ + NADH + 4-Hydroxyphenylacetaldehyde in the cytosol. 4-Hydroxyphenylethanol:NAD+ oxidoreductase (EC 1.1.1.1), encoded by Rectum_out_p_ctg_gfa_seq_fa_len_circular_1580311_1581453.
- H2O + NADP + p-Tolualdehyde <-> 2 H+ + NADPH + Toluate in the cytosol. p-Methylbenzaldehyde:NADP+ oxidoreductase (EC 1.2.1.28), encoded by Rectum_out_p_ctg_gfa_seq_fa_len_circular_1582649_1584064.
- H2O + NADP + o-Tolualdehyde <-> 2 H+ + NADPH + o-Toluate in the cytosol. rxn03934 (EC 1.2.1.28), encoded by Rectum_out_p_ctg_gfa_seq_fa_len_circular_1582649_1584064.
- H2O + NADP + m-Tolualdehyde <-> 2 H+ + NADPH + m-toluate in the cytosol. rxn03935 (EC 1.2.1.28), encoded by Rectum_out_p_ctg_gfa_seq_fa_len_circular_1582649_1584064.

Genes: Rectum_out_p_ctg_gfa_seq_fa_len_circular_1580311_1581453, Rectum_out_p_ctg_gfa_seq_fa_len_circular_1582649_1584064